Chloroalkane and chloroalkene degradation in Lactobacillus amylolyticus
Subsystem of Lactobacillus amylolyticus strain L6 (Tjmoutinho/Lactobacillus), a genome-scale metabolic model of Lactobacillus amylolyticus. It holds 3 reactions and 3 genes.
The model file names no subsystems; reactions are grouped by the subsystem or pathway that their identifiers have in BiGG, VMH, KEGG or MetaCyc, so a group may be only a fragment of its pathway.

1. trans-3-Chloro-2-propene-1-ol:NAD+ oxidoreductase, EC 1.1.1.1
   NAD + trans-3-Chloro-2-propene-1-ol <-> NADH + H+ + 3-Chloroallyl aldehyde  (cytosol)
   Genes: 83683_._3_._peg_._1152 or 83683_._3_._peg_._1543

2. cis-3-Chloro-2-propene-1-ol:NAD+ oxidoreductase, EC 1.1.1.1
   NAD + cis-3-Chloro-2-propene-1-ol <-> NADH + H+ + cis-3-Chloroallyl aldehyde  (cytosol)
   Genes: 83683_._3_._peg_._1152 or 83683_._3_._peg_._1543

3. dichloromethane chloride-lyase (adding H2O; chloride-hydrolysing; formaldehyde-forming), EC 4.5.1.3
   H2O + Dichloromethane <-> Formaldehyde + 2 H+ + 2 Cl-  (cytosol)
   Genes: 83683_._3_._peg_._982

Genes: 83683_._3_._peg_._1152, 83683_._3_._peg_._1543, 83683_._3_._peg_._982